Pathway: Nucleotide metabolism - Streptomyces fungicidicus
KEGG pathway sfug01232
Organism: Streptomyces fungicidicus (Prokaryotes > Bacteria > Actinomycetota > Streptomyces)
Projected from a reference pathway through KEGG orthologs, so not all of it need apply to this organism.
Only part of this genome's gene assignments is listed here.
Class: Pathway map

[Deoxyribonucleotide biosynthesis, ADP/GDP/CDP/UDP => dATP/dGTP/dCTP/dUTP (module M00053, complete in this genome)]
1) ADP => dADP. dADP + Thioredoxin disulfide + H2O <=> Thioredoxin + ADP (R02017, EC 1.17.4.1). Catalysed by ribonucleoside-diphosphate reductase alpha chain: CNQ36_23720, CNQ36_28970; ribonucleoside-diphosphate reductase beta chain: CNQ36_23715.
2) dADP <=> dATP. ATP + dADP <=> ADP + dATP (R01137, EC 2.7.4.6). Catalysed by nucleoside-diphosphate kinase: CNQ36_11885.
3) New starting compound: GDP => dGDP. dGDP + Thioredoxin disulfide + H2O <=> GDP + Thioredoxin (R02019, EC 1.17.4.1). Catalysed by ribonucleoside-diphosphate reductase alpha chain: CNQ36_23720, CNQ36_28970; ribonucleoside-diphosphate reductase beta chain: CNQ36_23715.
4) dGDP <=> dGTP. ATP + dGDP <=> ADP + dGTP (R01857, EC 2.7.4.6). Catalysed by nucleoside-diphosphate kinase: CNQ36_11885.
5) New starting compound: CDP => dCDP. dCDP + Thioredoxin disulfide + H2O <=> Thioredoxin + CDP (R02024, EC 1.17.4.1). Catalysed by ribonucleoside-diphosphate reductase alpha chain: CNQ36_23720, CNQ36_28970; ribonucleoside-diphosphate reductase beta chain: CNQ36_23715.
6) dCDP <=> dCTP. ATP + dCDP <=> ADP + dCTP (R02326, EC 2.7.4.6). Catalysed by nucleoside-diphosphate kinase: CNQ36_11885.
7) New starting compound: UDP <=> dUDP. dUDP + Thioredoxin disulfide + H2O <=> Thioredoxin + UDP (R02018, EC 1.17.4.1). Catalysed by ribonucleoside-diphosphate reductase alpha chain: CNQ36_23720, CNQ36_28970; ribonucleoside-diphosphate reductase beta chain: CNQ36_23715.
8) dUDP <=> dUTP. ATP + dUDP <=> ADP + dUTP (R02331, EC 2.7.4.6). Catalysed by nucleoside-diphosphate kinase: CNQ36_11885.

[Guanine ribonucleotide biosynthesis, IMP => GDP,GTP (module M00050, complete in this genome)]
1) IMP => Xanthosine 5'-phosphate. IMP + NAD+ + H2O <=> Xanthosine 5'-phosphate + NADH + H+ (R01130, EC 1.1.1.205). Catalysed by IMP dehydrogenase: CNQ36_21495, CNQ36_21500.
2) Xanthosine 5'-phosphate => GMP. ATP + Xanthosine 5'-phosphate + Ammonia <=> AMP + Diphosphate + GMP (R01230, EC 6.3.5.2). Catalysed by GMP synthase (glutamine-hydrolysing): CNQ36_21570. Alternatively: ATP + Xanthosine 5'-phosphate + L-Glutamine + H2O <=> AMP + Diphosphate + GMP + L-Glutamate (R01231, EC 6.3.5.2). Catalysed by GMP synthase (glutamine-hydrolysing): CNQ36_21570.
3) GMP <=> GDP. ATP + GMP <=> ADP + GDP (R00332, EC 2.7.4.8). Catalysed by guanylate kinase: CNQ36_05910.
4) GDP <=> GTP. ATP + GDP <=> ADP + GTP (R00330, EC 2.7.4.6). Catalysed by nucleoside-diphosphate kinase: CNQ36_11885.

[Pyrimidine deoxyribonucleotide biosynthesis, UDP => dTTP (module M00938, complete in this genome)]
1) UDP <=> dUDP. Reaction R02018 (CNQ36_23720, CNQ36_28970, CNQ36_23715), as in step 7 of module M00053.
2) dUDP <=> dUTP. Reaction R02331 (CNQ36_11885), as in step 8 of module M00053.
3) dUTP => dUMP. dUTP + H2O <=> dUMP + Diphosphate (R02100, EC 3.6.1.23). Catalysed by dUTP diphosphatase: CNQ36_29275.
4) dUMP => dTMP. dUMP + 5,10-Methylenetetrahydrofolate <=> Dihydrofolate + dTMP (R02101, EC 2.1.1.45). Catalysed by thymidylate synthase: CNQ36_33245.
5) dTMP => dTDP. Reaction R02094.
6) dTDP <=> dTTP. ATP + dTDP <=> ADP + dTTP (R02093, EC 2.7.4.6). Catalysed by nucleoside-diphosphate kinase: CNQ36_11885.

[Adenine ribonucleotide degradation, AMP => Urate (module M00958, complete in this genome)]
1) AMP => IMP. Reaction R00181.
2) IMP => Inosine. IMP + H2O <=> Inosine + Orthophosphate (R01126, EC 3.1.3.5). Catalysed by 5'-nucleotidase: CNQ36_16155; 5'-nucleotidase: CNQ36_12920.
3) From the substrate of step 1: AMP => Adenosine. AMP + H2O <=> Adenosine + Orthophosphate (R00183, EC 3.1.3.5). Catalysed by 5'-nucleotidase: CNQ36_16155; 5'-nucleotidase: CNQ36_12920.
4) Adenosine => Inosine. Adenosine + H2O <=> Inosine + Ammonia (R01560, EC 3.5.4.4). Catalysed by adenosine deaminase: CNQ36_20885, CNQ36_22100, CNQ36_31915; purine-nucleoside/S-methyl-5'-thioadenosine phosphorylase / adenosine deaminase: CNQ36_09250.
5) Inosine <=> Hypoxanthine. Inosine + Orthophosphate <=> Hypoxanthine + alpha-D-Ribose 1-phosphate (R01863, EC 2.4.2.1). Catalysed by purine-nucleoside phosphorylase: CNQ36_22175; purine-nucleoside/S-methyl-5'-thioadenosine phosphorylase / adenosine deaminase: CNQ36_09250.
6) Hypoxanthine => Xanthine. Hypoxanthine + NAD+ + H2O <=> Xanthine + NADH + H+ (R01768, EC 1.17.1.4). Catalysed by xanthine dehydrogenase YagR molybdenum-binding subunit: CNQ36_03055, CNQ36_32950; xanthine dehydrogenase YagS FAD-binding subunit: CNQ36_03060, CNQ36_32945; xanthine dehydrogenase YagT iron-sulfur-binding subunit: CNQ36_03065, CNQ36_32940.
7) Xanthine => Urate. Xanthine + NAD+ + H2O <=> Urate + NADH + H+ (R02103, EC 1.17.1.4). Catalysed by xanthine dehydrogenase YagR molybdenum-binding subunit: CNQ36_03055, CNQ36_32950; xanthine dehydrogenase YagS FAD-binding subunit: CNQ36_03060, CNQ36_32945; xanthine dehydrogenase YagT iron-sulfur-binding subunit: CNQ36_03065, CNQ36_32940.

[Adenine ribonucleotide biosynthesis, IMP => ADP,ATP (module M00049, complete in this genome)]
1) IMP => N6-(1,2-Dicarboxyethyl)-AMP. GTP + IMP + L-Aspartate <=> GDP + Orthophosphate + N6-(1,2-Dicarboxyethyl)-AMP (R01135, EC 6.3.4.4). Catalysed by adenylosuccinate synthase: CNQ36_18715.
2) N6-(1,2-Dicarboxyethyl)-AMP => AMP. N6-(1,2-Dicarboxyethyl)-AMP <=> Fumarate + AMP (R01083, EC 4.3.2.2). Catalysed by adenylosuccinate lyase: CNQ36_05030.
3) AMP <=> ADP. ATP + AMP <=> 2 ADP (R00127, EC 2.7.4.3). Catalysed by adenylate kinase: CNQ36_21180.
4) ADP <=> ATP. ATP + NDP <=> ADP + Nucleoside triphosphate (R00331, EC 2.7.4.6). Catalysed by nucleoside-diphosphate kinase: CNQ36_11885.

[Guanine ribonucleotide degradation, GMP => Urate (module M00959, partly present)]
1) GMP => Guanosine. GMP + H2O <=> Guanosine + Orthophosphate (R01227, EC 3.1.3.5). Catalysed by 5'-nucleotidase: CNQ36_16155; 5'-nucleotidase: CNQ36_12920.
2) Guanosine <=> Guanine. Guanosine + Orthophosphate <=> Guanine + alpha-D-Ribose 1-phosphate (R02147, EC 2.4.2.1). Catalysed by purine-nucleoside phosphorylase: CNQ36_22175; purine-nucleoside/S-methyl-5'-thioadenosine phosphorylase / adenosine deaminase: CNQ36_09250.
3) Guanine => Xanthine. Reaction R01676.
4) Xanthine => Urate. Reaction R02103 (CNQ36_03055, CNQ36_32950, CNQ36_03060, CNQ36_32945, CNQ36_03065, CNQ36_32940), as in step 7 of module M00958.

[Further reactions]
- UDP <=> UTP. ATP + UDP <=> ADP + UTP (R00156, EC 2.7.4.6). Catalysed by nucleoside-diphosphate kinase: CNQ36_11885.
- CTP <=> CDP. ATP + CDP <=> ADP + CTP (R00570, EC 2.7.4.6). Catalysed by nucleoside-diphosphate kinase: CNQ36_11885.
- Adenine <=> AMP. AMP + Diphosphate <=> Adenine + 5-Phospho-alpha-D-ribose 1-diphosphate (R00190, EC 2.4.2.7). Catalysed by adenine phosphoribosyltransferase: CNQ36_06085.
- Adenine => Hypoxanthine. Adenine + H2O <=> Hypoxanthine + Ammonia (R01244, EC 3.5.4.2). Catalysed by adenine deaminase: CNQ36_11545.
- Hypoxanthine => IMP. IMP + Diphosphate <=> Hypoxanthine + 5-Phospho-alpha-D-ribose 1-diphosphate (R01132, EC 2.4.2.8). Catalysed by hypoxanthine phosphoribosyltransferase: hpt (CNQ36_19420).
- GMP => IMP. IMP + Ammonia + NADP+ <=> GMP + NADPH + H+ (R01134, EC 1.7.1.7). Catalysed by GMP reductase: CNQ36_05850.
- dGTP => Deoxyguanosine. dGTP + H2O <=> Deoxyguanosine + Triphosphate (R01856, EC 3.1.5.1). Catalysed by dGTPase: CNQ36_11240.
- dGMP => Deoxyguanosine. dGMP + H2O <=> Deoxyguanosine + Orthophosphate (R01968, EC 3.1.3.5). Catalysed by 5'-nucleotidase: CNQ36_16155; 5'-nucleotidase: CNQ36_12920.
- Deoxyguanosine <=> Guanine. Deoxyguanosine + Orthophosphate <=> Guanine + 2-Deoxy-D-ribose 1-phosphate (R01969, EC 2.4.2.1). Catalysed by purine-nucleoside phosphorylase: CNQ36_22175.
- Guanine => GMP. GMP + Diphosphate <=> Guanine + 5-Phospho-alpha-D-ribose 1-diphosphate (R01229, EC 2.4.2.8). Catalysed by hypoxanthine phosphoribosyltransferase: hpt.
- dGMP <=> dGDP. ATP + dGMP <=> ADP + dGDP (R02090, EC 2.7.4.8). Catalysed by guanylate kinase: CNQ36_05910.
- Cytosine => Uracil. Cytosine + H2O <=> Uracil + Ammonia (R00974, EC 3.5.4.1). Catalysed by cytosine/creatinine deaminase: CNQ36_20850; cytosine/creatinine deaminase: CNQ36_20115.
- UMP => Uridine. UMP + H2O <=> Uridine + Orthophosphate (R00963, EC 3.1.3.5). Catalysed by 5'-nucleotidase: CNQ36_16155; 5'-nucleotidase: CNQ36_12920.
- CMP => Cytidine. CMP + H2O <=> Cytidine + Orthophosphate (R00511, EC 3.1.3.5). Catalysed by 5'-nucleotidase: CNQ36_16155; 5'-nucleotidase: CNQ36_12920.
- CMP <=> CDP. ATP + CMP <=> ADP + CDP (R00512, EC 2.7.4.25). Catalysed by CMP/dCMP kinase: CNQ36_07480.
- dUMP => Deoxyuridine. dUMP + H2O <=> Deoxyuridine + Orthophosphate (R02102, EC 3.1.3.5). Catalysed by 5'-nucleotidase: CNQ36_16155; 5'-nucleotidase: CNQ36_12920.
- Deoxyuridine => dUMP. ATP + Deoxyuridine <=> ADP + dUMP (R02099, EC 2.7.1.21). Catalysed by thymidine kinase: CNQ36_29155.
- dCMP => Deoxycytidine. dCMP + H2O <=> Deoxycytidine + Orthophosphate (R01664, EC 3.1.3.5). Catalysed by 5'-nucleotidase: CNQ36_16155; 5'-nucleotidase: CNQ36_12920.
- dCMP <=> dCDP. ATP + dCMP <=> ADP + dCDP (R01665, EC 2.7.4.25). Catalysed by CMP/dCMP kinase: CNQ36_07480.
- dTMP => Thymidine. dTMP + H2O <=> Thymidine + Orthophosphate (R01569, EC 3.1.3.5). Catalysed by 5'-nucleotidase: CNQ36_16155; 5'-nucleotidase: CNQ36_12920.
- Thymidine => dTMP. ATP + Thymidine <=> ADP + dTMP (R01567, EC 2.7.1.21). Catalysed by thymidine kinase: CNQ36_29155.
- Adenosine <=> AMP. ATP + Adenosine <=> ADP + AMP (R00185, EC 2.7.1.20). Catalysed by adenosine kinase: CNQ36_09615.
- Adenosine <=> Adenine. Adenosine + Orthophosphate <=> Adenine + alpha-D-Ribose 1-phosphate (R01561, EC 2.4.2.1). Catalysed by purine-nucleoside phosphorylase: CNQ36_22175; purine-nucleoside/S-methyl-5'-thioadenosine phosphorylase / adenosine deaminase: CNQ36_09250.
- Xanthine => Xanthosine 5'-phosphate. Xanthosine 5'-phosphate + Diphosphate <=> Xanthine + 5-Phospho-alpha-D-ribose 1-diphosphate (R02142, EC 2.4.2.8). Catalysed by hypoxanthine phosphoribosyltransferase: hpt.
- Xanthosine 5'-phosphate => Xanthosine. Xanthosine 5'-phosphate + H2O <=> Xanthosine + Orthophosphate (R02719, EC 3.1.3.5). Catalysed by 5'-nucleotidase: CNQ36_16155; 5'-nucleotidase: CNQ36_12920.
- Xanthosine <=> Xanthine. Xanthosine + Orthophosphate <=> Xanthine + alpha-D-Ribose 1-phosphate (R02297, EC 2.4.2.1). Catalysed by purine-nucleoside phosphorylase: CNQ36_22175.
- XTP => Xanthosine 5'-phosphate. XTP + H2O <=> Xanthosine 5'-phosphate + Diphosphate (R02720, EC 3.6.1.66). Catalysed by XTP/dITP diphosphohydrolase: rdgB (CNQ36_13150).
- dIDP <=> dITP. ATP + dIDP <=> ADP + dITP (R03530, EC 2.7.4.6). Catalysed by nucleoside-diphosphate kinase: CNQ36_11885.
- dITP => 2'-Deoxyinosine 5'-phosphate. dITP + H2O <=> 2'-Deoxyinosine 5'-phosphate + Diphosphate (R03531, EC 3.6.1.66). Catalysed by XTP/dITP diphosphohydrolase: rdgB.
- 2'-Deoxyinosine 5'-phosphate => Deoxyinosine. 2'-Deoxyinosine 5'-phosphate + H2O <=> Deoxyinosine + Orthophosphate (R12958, EC 3.1.3.5). Catalysed by 5'-nucleotidase: CNQ36_16155; 5'-nucleotidase: CNQ36_12920.
- Deoxyinosine <=> Hypoxanthine. Deoxyinosine + Orthophosphate <=> Hypoxanthine + 2-Deoxy-D-ribose 1-phosphate (R02748, EC 2.4.2.1). Catalysed by purine-nucleoside phosphorylase: CNQ36_22175.
- IDP <=> ITP. ATP + IDP <=> ADP + ITP (R00722, EC 2.7.4.6). Catalysed by nucleoside-diphosphate kinase: CNQ36_11885.
- dAMP <=> dADP. ATP + dAMP <=> ADP + dADP (R01547, EC 2.7.4.3). Catalysed by adenylate kinase: CNQ36_21180.
- dAMP => Deoxyadenosine. dAMP + H2O <=> Deoxyadenosine + Orthophosphate (R02088, EC 3.1.3.5). Catalysed by 5'-nucleotidase: CNQ36_16155; 5'-nucleotidase: CNQ36_12920.
- Deoxyadenosine => Deoxyinosine. Deoxyadenosine + H2O <=> Deoxyinosine + Ammonia (R02556, EC 3.5.4.4). Catalysed by adenosine deaminase: CNQ36_20885, CNQ36_22100, CNQ36_31915.
- Deoxyadenosine <=> Adenine. Deoxyadenosine + Orthophosphate <=> Adenine + 2-Deoxy-D-ribose 1-phosphate (R02557, EC 2.4.2.1). Catalysed by purine-nucleoside phosphorylase: CNQ36_22175.

[Modules complete in this genome]
- Adenine ribonucleotide biosynthesis, IMP => ADP,ATP (M00049)
- Guanine ribonucleotide biosynthesis, IMP => GDP,GTP (M00050)
- Deoxyribonucleotide biosynthesis, ADP/GDP/CDP/UDP => dATP/dGTP/dCTP/dUTP (M00053)
- Pyrimidine deoxyribonucleotide biosynthesis, UDP => dTTP (M00938)
- Adenine ribonucleotide degradation, AMP => Urate (M00958)
